Pentose and glucuronate interconversions in an organism or community that the file does not name
Subsystem of Acidobacteriota (hariszaf/metabolic_toy_model), a genome-scale metabolic model of an organism or community that the file does not name. It holds 16 reactions and 13 genes.
The model file names no subsystems; reactions are grouped by the subsystem or pathway that their identifiers have in BiGG, VMH, KEGG or MetaCyc, so a group may be only a fragment of its pathway.

- ATP + D-Lyxulose => ADP + H+ + D-Xylulose5-phosphate in the cytosol. ATP:D-xylulose 5-phosphotransferase (EC 2.7.1.17), encoded by ENSB:BT9N9kP9HpG7C-v.
- L-ribulose-5-phosphate <=> D-Xylulose5-phosphate in the cytosol. L-ribulose-5-phosphate 4-epimerase (EC 5.1.3.4), encoded by ENSB:OtQ6Q2cvL5xpUJm.
- ATP + D-Ribulose => ADP + H+ + D-Ribulose5-phosphate in the cytosol. ATP:D-ribulose 5-phosphotransferase (EC 2.7.1.16, 2.7.1.47), encoded by ENSB:fzU52HBerRzlmma.
- 5-Dehydro-4-deoxy-D-glucuronate <=> 2,5-Diketo-3-deoxy-D-gluconate in the cytosol. 5-Dehydro-4-deoxy-D-glucuronate ketol-isomerase (EC 5.3.1.17), encoded by ENSB:y2TZjQvMe5obQKS.
- NAD + 2-keto-3-deoxygluconate <=> NADH + H+ + 2,5-Diketo-3-deoxy-D-gluconate in the cytosol. 2-Dehydro-3-deoxy-D-gluconate:NAD+ 5-oxidoreductase (EC 1.1.1.125, 1.1.1.127), encoded by ENSB:7Ift_WzjqqXYfZr.
- UTP + Glucose-1-phosphate => PPi + UDP-glucose in the cytosol. UTP:alpha-D-glucose-1-phosphate uridylyltransferase (EC 2.7.7.9), encoded by ENSB:ZI7Y5H_wN-TcDVQ.
- H2O + 2 NAD + UDP-glucose <=> 2 NADH + 3 H+ + UDPglucuronate in the cytosol. UDP-glucose:NAD+ 6-oxidoreductase (EC 1.1.1.22), encoded by ENSB:FZ9Z9o0M6vudmJa or ENSB:P1ydQxsAaKiFuCr.
- NADP + 3-Dehydro-L-gulonate <=> NADPH + H+ + 2,3-Dioxo-L-gulonate in the cytosol. 3-Dehydro-L-gulonate:NADP+ 2-oxidoreductase (EC 1.1.1.130), encoded by ENSB:LjJWIGeGGeM1oAy.
- NAD + 3-Dehydro-L-gulonate <=> NADH + H+ + 2,3-Dioxo-L-gulonate in the cytosol. 3-Dehydro-L-gulonate:NAD+ 2-oxidoreductase (EC 1.1.1.130), encoded by ENSB:LjJWIGeGGeM1oAy.
- D-Galacturonate <=> D-Tagaturonate in the cytosol. D-Galacturonate aldose-ketose-isomerase (EC 5.3.1.12), encoded by ENSB:6bJCX_AOtb7Yc_x.
- galacturonate <=> D-Tagaturonate in the cytosol. D-Galacturonate aldose-ketose-isomerase (EC 5.3.1.12), encoded by ENSB:6bJCX_AOtb7Yc_x.
- ATP + L-Ribulose => ADP + H+ + L-ribulose-5-phosphate in the cytosol. ATP:L-ribulose 5-phosphotransferase (EC 2.7.1.16), encoded by ENSB:fzU52HBerRzlmma.
- H2O + NADP + 2,5-Dioxopentanoate => NADPH + 2-Oxoglutarate + 2 H+ in the cytosol. 2,5-dioxopentanoate:NADP+ 5-oxidoreductase (EC 1.2.1.26, 1.2.1.3), encoded by ENSB:yfOPwTTFhzMKjs1.
- ATP + L-Lyxulose => ADP + H+ + L-Xylulose 1-phosphate in the cytosol. ATP:L-xylulose 1-phosphotransferase (EC 2.7.1.5), encoded by ENSB:XYrkeYJk5XPkccT.
- L-Lyxulose <=> L-Lyxose in the cytosol. L-lyxose aldose-ketose-isomerase (EC 5.3.1.-), encoded by ENSB:yy2yLLMr-M4nb4-.
- Glucuronate <=> D-Fructuronate in the cytosol. D-glucuronate aldose-ketose-isomerase (EC 5.3.1.12), encoded by ENSB:6bJCX_AOtb7Yc_x.